One subsystem of ecoli_k12_genome (kshitijtandon/fisabio-gapseq-workshop), a genome-scale metabolic model of an organism or community that the file does not name: 7 reactions and 4 genes.

1. alpha,alpha-Trehalose:orthophosphate beta-D-glucosyltransferase, EC 2.4.1.64
   Phosphate + TRHL => D-Glucose + beta-D-Glucose 1-phosphate  (cytosol)
   Genes: NP_415832.1

2. ATP:D-glucose 6-phosphotransferase, EC 2.7.1.1, 2.7.1.2
   D-Glucose + ATP => H+ + ADP + D-glucose-6-phosphate  (cytosol)
   Genes: NP_414928.2 or NP_415637.1

3. beta-D-Glucose 1-phosphate 1,6-phosphomutase, EC 5.4.2.6
   beta-D-Glucose 1-phosphate <=> beta-D-Glucose 6-phosphate  (cytosol)
   Genes: NP_415833.1

4. alpha,alpha-Trehalose:orthophosphate beta-D-glucosyltransferase, EC 2.4.1.64
   Phosphate + TRHL => beta-D-Glucose + beta-D-Glucose 1-phosphate  (cytosol)
   Genes: NP_415832.1

5. ATP:beta-D-glucose 6-phosphotransferase, EC 2.7.1.1, 2.7.1.2
   beta-D-Glucose + ATP => H+ + ADP + beta-D-Glucose 6-phosphate  (cytosol)
   Genes: NP_414928.2 or NP_415637.1

6. alpha,alpha-Trehalose:orthophosphate beta-D-glucosyltransferase, EC 2.4.1.64
   Phosphate + TRHL => beta-D-Glucose 1-phosphate + ALPHA-D-GLUCOSE  (cytosol)
   Genes: NP_415832.1

7. ATP:alpha-D-glucose 6-phosphotransferase, EC 2.7.1.1, 2.7.1.2
   ATP + ALPHA-D-GLUCOSE => H+ + ADP + 6-O-phosphonato-alpha-D-glucopyranose  (cytosol)
   Genes: NP_414928.2 or NP_415637.1

Genes: NP_414928.2, NP_415637.1, NP_415832.1, NP_415833.1

Subsystem: trehalose degradation IV